A KEGG organism pathway
Organism: Meriones unguiculatus (Mongolian gerbil) (Eukaryotes > Animals > Mammals > Rodents) (part 1 of 3)
Projected from a reference pathway through KEGG orthologs, so not all of it need apply to this organism.

Reaction sequence 1:
(1) Glycine <=> 5-Aminolevulinate. Succinyl-CoA + Glycine <=> 5-Aminolevulinate + CoA + CO2 (R00830, EC 2.3.1.37). Catalysed by 5-aminolevulinate synthase: Alas2 (110540248), Alas1 (110550184).
(2) 5-Aminolevulinate <=> Porphobilinogen. 2 5-Aminolevulinate <=> Porphobilinogen + 2 H2O (R00036, EC 4.2.1.24). Catalysed by porphobilinogen synthase: Alad (110555568).
(3) Porphobilinogen <=> Hydroxymethylbilane. 4 Porphobilinogen + H2O <=> Hydroxymethylbilane + 4 Ammonia (R00084, EC 2.5.1.61). Catalysed by hydroxymethylbilane synthase: Hmbs (110562588).
(4) Hydroxymethylbilane <=> Uroporphyrinogen III. Hydroxymethylbilane <=> Uroporphyrinogen III + H2O (R03165, EC 4.2.1.75). Catalysed by uroporphyrinogen-III synthase: Uros (110562848).
(5) Uroporphyrinogen III <=> Coproporphyrinogen III. Uroporphyrinogen III <=> Coproporphyrinogen III + 4 CO2 (R03197, EC 4.1.1.37). Catalysed by uroporphyrinogen decarboxylase: Urod (110546540).
(6) Coproporphyrinogen III <=> Protoporphyrinogen IX. Coproporphyrinogen III + Oxygen <=> Protoporphyrinogen IX + 2 CO2 + 2 H2O (R03220, EC 1.3.3.3). Catalysed by coproporphyrinogen III oxidase: Cpox (110539785).
(7) Protoporphyrinogen IX <=> Protoporphyrin. Protoporphyrinogen IX + 3 Oxygen <=> Protoporphyrin + 3 Hydrogen peroxide (R03222, EC 1.3.3.4). Catalysed by protoporphyrinogen/coproporphyrinogen III oxidase: Ppox (110554454).
(8) Protoporphyrin <=> Heme. Protoporphyrin + Fe2+ <=> Heme + 2 H+ (R00310, EC 4.98.1.1). Catalysed by protoporphyrin/coproporphyrin ferrochelatase: Fech (110551310).

Reaction sequence 2:
(1) Acetyl-CoA <=> Acetoacetyl-CoA. 2 Acetyl-CoA <=> CoA + Acetoacetyl-CoA (R00238, EC 2.3.1.16, 2.3.1.9). Catalysed by acetyl-CoA C-acetyltransferase: Acat2 (110547890), Acat1 (110549483); acetyl-CoA acyltransferase 2: Acaa2 (110561488); acetyl-CoA acyltransferase: Hadhb (110547681); acetyl-CoA acyltransferase 1: 110555052, 110555058.
(2) Acetoacetyl-CoA + Acetyl-CoA <=> (S)-3-Hydroxy-3-methylglutaryl-CoA. (S)-3-Hydroxy-3-methylglutaryl-CoA + CoA <=> Acetyl-CoA + H2O + Acetoacetyl-CoA (R01978, EC 2.3.3.10). Catalysed by hydroxymethylglutaryl-CoA synthase: Hmgcs2 (110545910), Hmgcs1 (110556392).
(3) (S)-3-Hydroxy-3-methylglutaryl-CoA <=> (R)-Mevalonate. (R)-Mevalonate + CoA + 2 NADP+ <=> (S)-3-Hydroxy-3-methylglutaryl-CoA + 2 NADPH + 2 H+ (R02082, EC 1.1.1.34). Catalysed by hydroxymethylglutaryl-CoA reductase (NADPH): Hmgcr (110562396).
(4) (R)-Mevalonate <=> (R)-5-Phosphomevalonate. ATP + (R)-Mevalonate <=> ADP + (R)-5-Phosphomevalonate (R02245, EC 2.7.1.36). Catalysed by mevalonate kinase: Mvk (110547290).
(5) (R)-5-Phosphomevalonate <=> (R)-5-Diphosphomevalonate. ATP + (R)-5-Phosphomevalonate <=> ADP + (R)-5-Diphosphomevalonate (R03245, EC 2.7.4.2). Catalysed by phosphomevalonate kinase: Pmvk (110555632).
(6) (R)-5-Diphosphomevalonate <=> Isopentenyl diphosphate. ATP + (R)-5-Diphosphomevalonate <=> ADP + Orthophosphate + Isopentenyl diphosphate + CO2 (R01121, EC 4.1.1.33). Catalysed by diphosphomevalonate decarboxylase: Mvd (110545251).
(7) Isopentenyl diphosphate <=> Dimethylallyl diphosphate (R01123, EC 5.3.3.2). Catalysed by isopentenyl-diphosphate Delta-isomerase: Idi1 (110540381), 110541971, 110543070, 110559488.

Reaction sequence 3:
(1) Dimethylallyl diphosphate + Isopentenyl diphosphate <=> Geranyl diphosphate. Dimethylallyl diphosphate + Isopentenyl diphosphate <=> Diphosphate + Geranyl diphosphate (R01658, EC 2.5.1.1). Catalysed by farnesyl diphosphate synthase: Fdps (110548993); geranylgeranyl diphosphate synthase, type III: Ggps1 (110558130).
(2) Geranyl diphosphate + Isopentenyl diphosphate <=> trans,trans-Farnesyl diphosphate. Geranyl diphosphate + Isopentenyl diphosphate <=> Diphosphate + trans,trans-Farnesyl diphosphate (R02003, EC 2.5.1.10). Catalysed by farnesyl diphosphate synthase: Fdps; geranylgeranyl diphosphate synthase, type III: Ggps1.
(3) trans,trans-Farnesyl diphosphate + Isopentenyl diphosphate <=> Geranylgeranyl diphosphate. trans,trans-Farnesyl diphosphate + Isopentenyl diphosphate <=> Diphosphate + Geranylgeranyl diphosphate (R02061, EC 2.5.1.29). Catalysed by geranylgeranyl diphosphate synthase, type III: Ggps1.

Reaction sequence 4 (genes listed for only part of it):
(1) trans,trans-Farnesyl diphosphate <=> Presqualene diphosphate. 2 trans,trans-Farnesyl diphosphate <=> Diphosphate + Presqualene diphosphate (R00702, EC 2.5.1.21). Catalysed by farnesyl-diphosphate farnesyltransferase: Fdft1 (110561867).
(2) Presqualene diphosphate <=> Squalene. Presqualene diphosphate + NADPH + H+ <=> Diphosphate + Squalene + NADP+ (R02872, EC 2.5.1.21). Catalysed by farnesyl-diphosphate farnesyltransferase: Fdft1.
(3) Squalene <=> (S)-2,3-Epoxysqualene. Squalene + Oxygen + [Reduced NADPH---hemoprotein reductase] <=> (S)-2,3-Epoxysqualene + [Oxidized NADPH---hemoprotein reductase] + H2O (R02874, EC 1.14.14.17). Catalysed by squalene monooxygenase: Sqle (110552435).
(4) (S)-2,3-Epoxysqualene <=> Lanosterol (R03199, EC 5.4.99.7). Catalysed by lanosterol synthase: Lss (110546351).
(5) Lanosterol <=> 4,4-Dimethyl-5alpha-cholesta-8,14,24-trien-3beta-ol. Lanosterol + 3 [Reduced NADPH---hemoprotein reductase] + 3 Oxygen <=> 4,4-Dimethyl-5alpha-cholesta-8,14,24-trien-3beta-ol + Formate + 3 [Oxidized NADPH---hemoprotein reductase] + 4 H2O (R05640, EC 1.14.14.154). Catalysed by sterol 14alpha-demethylase: 110562984.
(6) 4,4-Dimethyl-5alpha-cholesta-8,14,24-trien-3beta-ol <=> 14-Demethyllanosterol. 14-Demethyllanosterol + NADP+ <=> 4,4-Dimethyl-5alpha-cholesta-8,14,24-trien-3beta-ol + NADPH + H+ (R05639, EC 1.3.1.70). Catalysed by Delta14-sterol reductase: Tm7sf2 (110549316); Delta14-sterol reductase (lamin-B receptor): Lbr (110546667).
(7) 14-Demethyllanosterol <=> 4alpha-Methylzymosterol-4-carboxylate. 14-Demethyllanosterol + 6 Ferrocytochrome b5 + 3 Oxygen + 6 H+ <=> 4alpha-Methylzymosterol-4-carboxylate + 6 Ferricytochrome b5 + 4 H2O (R07509, EC 1.14.18.9). Catalysed by methylsterol monooxygenase: Msmo1 (110549058).
(8) 4alpha-Methylzymosterol-4-carboxylate <=> 3-Keto-4-methylzymosterol. 4alpha-Methylzymosterol-4-carboxylate + NADP+ <=> 3-Keto-4-methylzymosterol + NADPH + H+ + CO2 (R07494, EC 1.1.1.170). Catalysed by sterol-4alpha-carboxylate 3-dehydrogenase (decarboxylating): 110540271, Nsdhl (132651480), 132651495.
(9) 3-Keto-4-methylzymosterol <=> 4alpha-Methylzymosterol. 3-Keto-4-methylzymosterol + NADPH + H+ <=> 4alpha-Methylzymosterol + NADP+ (R07495, EC 1.1.1.270). Catalysed by 17beta-estradiol 17-dehydrogenase / 3beta-hydroxysteroid 3-dehydrogenase: Hsd17b7 (110550630).
(10) 4alpha-Methylzymosterol <=> 4alpha-Carboxy-5alpha-cholesta-8,24-dien-3beta-ol. 4alpha-Methylzymosterol + 6 Ferrocytochrome b5 + 3 Oxygen + 6 H+ <=> 4alpha-Carboxy-5alpha-cholesta-8,24-dien-3beta-ol + 6 Ferricytochrome b5 + 4 H2O (R12403, EC 1.14.18.9). Catalysed by methylsterol monooxygenase: Msmo1.
(11) 4alpha-Carboxy-5alpha-cholesta-8,24-dien-3beta-ol <=> Zymosterone. 4alpha-Carboxy-5alpha-cholesta-8,24-dien-3beta-ol + NADP+ <=> Zymosterone + NADPH + H+ + CO2 (R12404, EC 1.1.1.170). Catalysed by sterol-4alpha-carboxylate 3-dehydrogenase (decarboxylating): 110540271, Nsdhl, 132651495.
(12) Zymosterone <=> Zymosterol. Zymosterone + NADPH + H+ <=> Zymosterol + NADP+ (R12405, EC 1.1.1.270). Catalysed by 17beta-estradiol 17-dehydrogenase / 3beta-hydroxysteroid 3-dehydrogenase: Hsd17b7.
(13) Zymosterol <=> Fecosterol. Reaction R04427. No gene is listed for this step.
(14) Fecosterol => Episterol. Reaction R07497. No gene is listed for this step.
(15) Episterol <=> 5-Dehydroepisterol. Episterol + 2 Ferrocytochrome b5 + Oxygen + 2 H+ <=> 5-Dehydroepisterol + 2 Ferricytochrome b5 + 2 H2O (R07491, EC 1.14.19.20). Catalysed by Delta7-sterol 5-desaturase: Sc5d (110540918).
(16) 5-Dehydroepisterol <=> Ergosta-5,7,22,24(28)-tetraen-3beta-ol. Reaction R07506. No gene is listed for this step.
(17) Ergosta-5,7,22,24(28)-tetraen-3beta-ol <=> Ergosterol. Reaction R05641. No gene is listed for this step.
(18) Ergosterol => Vitamin D2. Ergosterol + hn <=> Vitamin D2 (R03677). Non-enzymatic.

Reaction sequence 5 (genes listed for only part of it):
(1) D-Ribulose 1,5-bisphosphate <=> 2-Phosphoglycolate + 3-Phospho-D-glycerate. Reaction R03140. No gene is listed for this step.
(2) 2-Phosphoglycolate <=> Glycolate. 2-Phosphoglycolate + H2O <=> Glycolate + Orthophosphate (R01334, EC 3.1.3.18). Catalysed by phosphoglycolate phosphatase: Pgp (110553028).
(3) Glycolate + Oxygen <=> Glyoxylate + Hydrogen peroxide (R00475, EC 1.1.3.15). Catalysed by (S)-2-hydroxy-acid oxidase: 110563734, 110563736, Hao1 (110564818).
(4) Hydrogen peroxide <=> Oxygen. 2 Hydrogen peroxide <=> Oxygen + 2 H2O (R00009, EC 1.11.1.6). Catalysed by catalase: Cat (110562094).
(5) From the product of step 3: Glyoxylate + L-Glutamate <=> 2-Oxoglutarate + Glycine. Glycine + 2-Oxoglutarate <=> Glyoxylate + L-Glutamate (R00372, EC 2.6.1.44). Catalysed by alanine-glyoxylate transaminase / (R)-3-amino-2-methylpropionate-pyruvate transaminase: Agxt2 (110566620); alanine-glyoxylate transaminase / serine-glyoxylate transaminase / serine-pyruvate transaminase: Agxt (110545750).
Alternative to step 5: Glyoxylate => Glycine. L-Alanine + Glyoxylate <=> Pyruvate + Glycine (R00369, EC 2.6.1.44). Catalysed by alanine-glyoxylate transaminase / (R)-3-amino-2-methylpropionate-pyruvate transaminase: Agxt2; alanine-glyoxylate transaminase / serine-glyoxylate transaminase / serine-pyruvate transaminase: Agxt.
(6) Glycine <=> L-Serine. 5,10-Methylenetetrahydrofolate + Glycine + H2O <=> Tetrahydrofolate + L-Serine (R00945, EC 2.1.2.1). Catalysed by glycine hydroxymethyltransferase: Shmt2 (110561548), Shmt1 (110561680).
(7) L-Serine + Glyoxylate <=> Hydroxypyruvate + Glycine (R00588, EC 2.6.1.45). Catalysed by alanine-glyoxylate transaminase / serine-glyoxylate transaminase / serine-pyruvate transaminase: Agxt.
(8) Hydroxypyruvate <=> D-Glycerate. D-Glycerate + NAD+ <=> Hydroxypyruvate + NADH + H+ (R01388, EC 1.1.1.81). Catalysed by glyoxylate/hydroxypyruvate reductase: Grhpr (110558830). Alternatively: D-Glycerate + NADP+ <=> Hydroxypyruvate + NADPH + H+ (R01392, EC 1.1.1.79, 1.1.1.81). Catalysed by glyoxylate/hydroxypyruvate reductase: Grhpr.
(9) D-Glycerate <=> 3-Phospho-D-glycerate. Reaction R01514. No gene is listed for this step.
(10) From the product of step 7: Glycine <=> Ammonia. Glycine + Tetrahydrofolate + NAD+ <=> 5,10-Methylenetetrahydrofolate + Ammonia + CO2 + NADH + H+ (R01221, EC 1.4.1.27). Catalysed by glycine cleavage system P protein (glycine dehydrogenase): Gldc (110554962); dihydrolipoyl dehydrogenase: Dld (110558988); glycine cleavage system T protein (aminomethyltransferase): Amt (110565187); glycine cleavage system H protein: Gcsh (110549599).

Reaction sequence 6 (genes listed for only part of it):
(1) Ammonia <=> L-Glutamine. ATP + L-Glutamate + Ammonia <=> ADP + Orthophosphate + L-Glutamine (R00253, EC 6.3.1.2). Catalysed by glutamine synthetase: Glul (110546187).
(2) L-Glutamine <=> Carbamoyl phosphate. 2 ATP + L-Glutamine + HCO3- + H2O <=> 2 ADP + Orthophosphate + L-Glutamate + Carbamoyl phosphate (R00575, EC 6.3.5.5). Catalysed by carbamoyl-phosphate synthase / aspartate carbamoyltransferase / dihydroorotase: Cad (110547690).
(3) Carbamoyl phosphate <=> L-Citrulline. Carbamoyl phosphate + L-Ornithine <=> Orthophosphate + L-Citrulline (R01398, EC 2.1.3.3). Catalysed by ornithine carbamoyltransferase: Otc (110541457).
(4) L-Citrulline <=> N-(L-Arginino)succinate. ATP + L-Citrulline + L-Aspartate <=> AMP + Diphosphate + N-(L-Arginino)succinate (R01954, EC 6.3.4.5). Catalysed by argininosuccinate synthase: Ass1 (110558499).
(5) N-(L-Arginino)succinate <=> L-Arginine. N-(L-Arginino)succinate <=> Fumarate + L-Arginine (R01086, EC 4.3.2.1). Catalysed by argininosuccinate lyase: Asl (110560939).
(6) L-Arginine <=> CO2 + Ammonia. Reaction R13308. No gene is listed for this step.

Reaction sequence 7 (genes listed for only part of it):
(1) Acetyl-CoA + Oxaloacetate <=> Citrate. Citrate + CoA <=> Acetyl-CoA + H2O + Oxaloacetate (R00351, EC 2.3.3.1). Catalysed by citrate synthase: 110552376, Cs (110559393), 110566122.
(2) Citrate <=> cis-Aconitate. Citrate <=> cis-Aconitate + H2O (R01325, EC 4.2.1.3). Catalysed by aconitate hydratase: Aco1 (110540316), Aco2 (110554114).
(3) cis-Aconitate <=> Isocitrate. Isocitrate <=> cis-Aconitate + H2O (R01900, EC 4.2.1.3). Catalysed by aconitate hydratase: Aco1, Aco2.
(4) Isocitrate <=> Glyoxylate. Reaction R00479. No gene is listed for this step.
(5) Acetyl-CoA + Glyoxylate => (S)-Malate. Reaction R00472 or R00473 then R10612. No gene is listed for this step.
(6) (S)-Malate <=> Oxaloacetate. (S)-Malate + NAD+ <=> Oxaloacetate + NADH + H+ (R00342, EC 1.1.1.37). Catalysed by malate dehydrogenase: Mdh1 (110559083); malate dehydrogenase: Mdh2 (110555866).

Further reactions:
Obtusifoliol <=> 4alpha-Methyl-5alpha-ergosta-8,14,24(28)-trien-3beta-ol. Obtusifoliol + 3 [Reduced NADPH---hemoprotein reductase] + 3 Oxygen <=> 4alpha-Methyl-5alpha-ergosta-8,14,24(28)-trien-3beta-ol + Formate + 3 [Oxidized NADPH---hemoprotein reductase] + 4 H2O (R05731, EC 1.14.14.154). Catalysed by sterol 14alpha-demethylase: 110562984.
4alpha-Methyl-5alpha-ergosta-8,14,24(28)-trien-3beta-ol <=> 4alpha-Methylfecosterol. 4alpha-Methyl-5alpha-ergosta-8,14,24(28)-trien-3beta-ol + NADPH + H+ <=> 4alpha-Methylfecosterol + NADP+ (R07483, EC 1.3.1.70). Catalysed by Delta14-sterol reductase: Tm7sf2.
4alpha-Methylfecosterol <=> 24-Methylenelophenol (R07484, EC 5.3.3.5). Catalysed by cholestenol Delta-isomerase: Ebp (110543210).
Delta7-Avenasterol <=> 5-Dehydroavenasterol. Delta7-Avenasterol + 2 Ferrocytochrome b5 + Oxygen + 2 H+ <=> 5-Dehydroavenasterol + 2 Ferricytochrome b5 + 2 H2O (R07486, EC 1.14.19.20). Catalysed by Delta7-sterol 5-desaturase: Sc5d.
5-Dehydroavenasterol <=> Isofucosterol (R07487, EC 1.3.1.21). Catalysed by 7-dehydrocholesterol reductase: Dhcr7 (110546825).
Isofucosterol <=> beta-Sitosterol. Isofucosterol + NADPH + H+ <=> beta-Sitosterol + NADP+ (R07488, EC 1.3.1.-). Catalysed by Delta24-sterol reductase: Dhcr24 (110547624).
5-Dehydroepisterol <=> 24-Methylenecholesterol (R07492, EC 1.3.1.21). Catalysed by 7-dehydrocholesterol reductase: Dhcr7.
24-Methylenecholesterol <=> Campesterol. 24-Methylenecholesterol + NADPH + H+ <=> Campesterol + NADP+ (R07493, EC 1.3.1.-). Catalysed by Delta24-sterol reductase: Dhcr24.
OPC8-CoA <=> trans-2-Enoyl-OPC8-CoA. OPC8-CoA + FAD <=> trans-2-Enoyl-OPC8-CoA + FADH2 (R07888, EC 1.3.3.6). Catalysed by acyl-CoA oxidase: Acox1 (110548021), Acox3 (110559473).
3-Oxo-OPC8-CoA <=> OPC6-CoA. OPC6-CoA + Acetyl-CoA <=> CoA + 3-Oxo-OPC8-CoA (R07891, EC 2.3.1.16). Catalysed by acetyl-CoA acyltransferase 1: 110555052, 110555058.
OPC6-CoA <=> trans-2-Enoyl-OPC6-CoA. OPC6-CoA + FAD <=> trans-2-Enoyl-OPC6-CoA + FADH2 (R07892, EC 1.3.3.6). Catalysed by acyl-CoA oxidase: Acox1, Acox3.
3-Oxo-OPC6-CoA <=> OPC4-CoA. OPC4-CoA + Acetyl-CoA <=> CoA + 3-Oxo-OPC6-CoA (R07895, EC 2.3.1.16). Catalysed by acetyl-CoA acyltransferase 1: 110555052, 110555058.
OPC4-CoA <=> trans-2-Enoyl-OPC4-CoA. OPC4-CoA + FAD <=> trans-2-Enoyl-OPC4-CoA + FADH2 (R07896, EC 1.3.3.6). Catalysed by acyl-CoA oxidase: Acox1, Acox3.
3-Oxo-OPC4-CoA <=> (+)-7-Isojasmonic acid CoA. (+)-7-Isojasmonic acid CoA + Acetyl-CoA <=> CoA + 3-Oxo-OPC4-CoA (R07899, EC 2.3.1.16). Catalysed by acetyl-CoA acyltransferase 1: 110555052, 110555058.
3-Methyl-2-oxobutanoic acid <=> L-Valine. L-Valine + 2-Oxoglutarate <=> 3-Methyl-2-oxobutanoic acid + L-Glutamate (R01214, EC 2.6.1.42). Catalysed by branched-chain amino acid aminotransferase: Bcat2 (110550486), Bcat1 (110558985).
(S)-3-Methyl-2-oxopentanoic acid <=> L-Isoleucine. L-Isoleucine + 2-Oxoglutarate <=> (S)-3-Methyl-2-oxopentanoic acid + L-Glutamate (R02199, EC 2.6.1.42). Catalysed by branched-chain amino acid aminotransferase: Bcat2, Bcat1.
L-Glutamate <=> L-Glutamyl-tRNA(Glu). tRNA(Glu) + L-Glutamate + ATP <=> L-Glutamyl-tRNA(Glu) + Diphosphate + AMP (R05578, EC 6.1.1.17). Catalysed by glutamyl-tRNA synthetase: Ears2 (110550648); bifunctional glutamyl/prolyl-tRNA synthetase: Eprs1 (110547926).
Riboflavin <=> FMN. ATP + Riboflavin <=> ADP + FMN (R00549, EC 2.7.1.26). Catalysed by riboflavin kinase: Rfk (110557753).
FMN <=> FAD. ATP + FMN <=> Diphosphate + FAD (R00161, EC 2.7.7.2). Catalysed by FAD synthetase: Flad1 (110545745).
4-Hydroxybenzoate + all-trans-Polyprenyl diphosphate <=> 4-Hydroxy-3-polyprenylbenzoate. all-trans-Polyprenyl diphosphate + 4-Hydroxybenzoate <=> 4-Hydroxy-3-polyprenylbenzoate + Diphosphate (R05000, EC 2.5.1.39). Catalysed by 4-hydroxybenzoate polyprenyltransferase: Coq2 (110553875).
2-Methoxy-6-all-trans-polyprenyl-1,4-benzoquinol <=> 5-Methoxy-2-methyl-3-(all-trans-polyprenyl)benzene-1,4-diol. S-Adenosyl-L-methionine + 2-Methoxy-6-all-trans-polyprenyl-1,4-benzoquinol <=> S-Adenosyl-L-homocysteine + 5-Methoxy-2-methyl-3-(all-trans-polyprenyl)benzene-1,4-diol (R09737, EC 2.1.1.201). Catalysed by 2-methoxy-6-polyprenyl-1,4-benzoquinol methylase: Coq5 (110545587).
5-Methoxy-2-methyl-3-(all-trans-polyprenyl)benzene-1,4-diol <=> 3-Demethylubiquinol. 5-Methoxy-2-methyl-3-(all-trans-polyprenyl)benzene-1,4-diol + Reduced acceptor + Oxygen <=> 3-Demethylubiquinol + Acceptor + H2O (R12067, EC 1.14.99.60). Catalysed by 3-demethoxyubiquinol 3-hydroxylase: Coq7 (110554338).
D-Fructose 6-phosphate <=> D-Mannose 6-phosphate. D-Mannose 6-phosphate <=> D-Fructose 6-phosphate (R00772, EC 5.3.1.8). Catalysed by mannose-6-phosphate isomerase: Mpi (110558536).
D-Mannose 6-phosphate <=> D-Mannose 1-phosphate (R01818, EC 5.4.2.8). Catalysed by phosphomannomutase: Pmm2 (110553195), Pmm1 (110554123).
D-Mannose 1-phosphate <=> GDP-mannose. GTP + D-Mannose 1-phosphate <=> Diphosphate + GDP-mannose (R00885, EC 2.7.7.13). Catalysed by mannose-1-phosphate guanylyltransferase: Gmppa (110539401), Gmppb (110565045).
L-Methionine <=> S-Adenosyl-L-methionine. Orthophosphate + Diphosphate + S-Adenosyl-L-methionine <=> ATP + L-Methionine + H2O (R00177, EC 2.5.1.6). Catalysed by S-adenosylmethionine synthetase: Mat2b (110540040), Mat2a (110558895), Mat1a (110561385).
L-Tryptophan <=> Tryptamine. L-Tryptophan <=> Tryptamine + CO2 (R00685, EC 4.1.1.105, 4.1.1.28). Catalysed by aromatic-L-amino-acid/L-tryptophan decarboxylase: Ddc (110554532).
Amylose <=> Starch (R02110, EC 2.4.1.18). Catalysed by 1,4-alpha-glucan branching enzyme: Gbe1 (110566910).
L-Aspartate <=> beta-Alanine. L-Aspartate <=> beta-Alanine + CO2 (R00489, EC 4.1.1.11, 4.1.1.15). Catalysed by glutamate decarboxylase: Gad1 (110549838), Gad2 (110565931); sulfinoalanine decarboxylase / aspartate 1-decarboxylase: Csad (110552307), Gadl1 (110560986).
dTDP-glucose <=> dTDP-4-oxo-6-deoxy-D-glucose. dTDP-glucose <=> dTDP-4-oxo-6-deoxy-D-glucose + H2O (R06513, EC 4.2.1.46). Catalysed by dTDP-glucose 4,6-dehydratase: Tgds (110540966).
Phenylpyruvate <=> L-Phenylalanine. L-Phenylalanine + 2-Oxoglutarate <=> Phenylpyruvate + L-Glutamate (R00694, EC 2.6.1.1, 2.6.1.5). Catalysed by tyrosine aminotransferase: Tat (110546033); aspartate aminotransferase, cytoplasmic: Got1l1 (110550194), Got1 (110552969); aspartate aminotransferase, mitochondrial: Got2 (110551164).
24-Methylenecholesterol <=> 24-epi-Campesterol. 24-Methylenecholesterol + NADPH + H+ <=> 24-epi-Campesterol + NADP+ (R11096, EC 1.3.1.-). Catalysed by Delta24-sterol reductase: Dhcr24.
trans,trans-Farnesyl diphosphate <=> ditrans,polycis-Polyprenyl diphosphate. trans,trans-Farnesyl diphosphate + n Isopentenyl diphosphate <=> ditrans,polycis-Polyprenyl diphosphate + n Diphosphate (R05556, EC 2.5.1.87). Catalysed by ditrans,polycis-polyprenyl diphosphate synthase: Dhdds (110552313); dehydrodolichyl diphosphate syntase complex subunit NUS1: Nus1 (110541276).
trans,trans-Farnesyl diphosphate <=> all-trans-Decaprenyl diphosphate. trans,trans-Farnesyl diphosphate + 7 Isopentenyl diphosphate <=> all-trans-Decaprenyl diphosphate + 7 Diphosphate (R09249, EC 2.5.1.91). Catalysed by decaprenyl-diphosphate synthase subunit 1: Pdss1 (110559250); decaprenyl-diphosphate synthase subunit 2: Pdss2 (110548287).
trans,trans-Farnesyl diphosphate <=> S-Farnesyl protein. trans,trans-Farnesyl diphosphate + Protein-cysteine <=> S-Farnesyl protein + Diphosphate (R09844, EC 2.5.1.58). Catalysed by protein farnesyltransferase subunit beta: Fntb (110547757); protein farnesyltransferase/geranylgeranyltransferase type-1 subunit alpha: Fnta (110566308).
S-Farnesyl protein <=> Protein C-terminal S-farnesyl-L-cysteine. S-Farnesyl protein + H2O <=> Protein C-terminal S-farnesyl-L-cysteine + Peptide (R09845, EC 3.4.24.84). Catalysed by STE24 endopeptidase: Zmpste24 (110549968); intramembrane prenyl-peptidase: Rce1 (110556493).
Protein C-terminal S-farnesyl-L-cysteine <=> Protein C-terminal S-farnesyl-L-cysteine methyl ester. S-Adenosyl-L-methionine + Protein C-terminal S-farnesyl-L-cysteine <=> S-Adenosyl-L-homocysteine + Protein C-terminal S-farnesyl-L-cysteine methyl ester (R04496, EC 2.1.1.100). Catalysed by protein-S-isoprenylcysteine O-methyltransferase: Icmt (110552727).
Farnesylcysteine <=> 2-trans,6-trans-Farnesal. Farnesylcysteine + Oxygen + H2O <=> 2-trans,6-trans-Farnesal + L-Cysteine + Hydrogen peroxide (R09562, EC 1.8.3.5, 1.8.3.6). Catalysed by prenylcysteine oxidase / farnesylcysteine lyase: Pcyox1 (110547181).
Lanosterol <=> 4,4-Dimethyl-5alpha-cholesta-8,14,24-trien-3beta-ol. Lanosterol + 6 Reduced ferredoxin + 6 H+ + 3 Oxygen <=> 4,4-Dimethyl-5alpha-cholesta-8,14,24-trien-3beta-ol + Formate + 6 Oxidized ferredoxin + 4 H2O (R12323, EC 1.14.15.36). Catalysed by sterol 14alpha-demethylase: 110562984.
Zymosterol <=> 5alpha-Cholest-8-en-3beta-ol. Zymosterol + NADPH + H+ <=> 5alpha-Cholest-8-en-3beta-ol + NADP+ (R07498, EC 1.3.1.72). Catalysed by Delta24-sterol reductase: Dhcr24.
Acyl-carrier protein + Malonyl-CoA <=> Malonyl-[acyl-carrier protein]. Malonyl-CoA + Acyl-carrier protein <=> CoA + Malonyl-[acyl-carrier protein] (R01626, EC 2.3.1.39). Catalysed by [acyl-carrier-protein] S-malonyltransferase: Mcat (110552078).
Acetyl-CoA + Oxaloacetate <=> Citrate. ATP + Citrate + CoA <=> ADP + Orthophosphate + Acetyl-CoA + Oxaloacetate (R00352, EC 2.3.3.8). Catalysed by ATP citrate (pro-S)-lyase: Acly (110540730).
Acetyl-CoA <=> Malonyl-CoA. ATP + Acetyl-CoA + HCO3- <=> ADP + Orthophosphate + Malonyl-CoA (R00742, EC 6.4.1.2). Catalysed by acetyl-CoA carboxylase / biotin carboxylase 2: Acacb (110547269); acetyl-CoA carboxylase / biotin carboxylase 1: Acaca (110551118).
Acetaldehyde <=> Acetate. Acetaldehyde + NAD+ + H2O <=> Acetate + NADH + H+ (R00710, EC 1.2.1.3). Catalysed by aldehyde dehydrogenase (NAD+): Aldh3a2 (110539487), Aldh2 (110546375), Aldh16a1 (110546815), Aldh1b1 (110555001); aldehyde dehydrogenase family 9 member A1: Aldh9a1 (110551797); aldehyde dehydrogenase family 7 member A1: Aldh7a1 (110562122).
Acetate <=> Acetyl-CoA. ATP + Acetate + CoA <=> AMP + Diphosphate + Acetyl-CoA (R00235, EC 6.2.1.1). Catalysed by acetyl-CoA synthetase: Acss2 (110550554), Acss1 (110565689).
Propanoyl-CoA + Acetyl-CoA <=> 2-Methylacetoacetyl-CoA. Propanoyl-CoA + Acetyl-CoA <=> CoA + 2-Methylacetoacetyl-CoA (R00927, EC 2.3.1.16). Catalysed by acetyl-CoA acyltransferase 2: Acaa2; acetyl-CoA acyltransferase: Hadhb; acetyl-CoA acyltransferase 1: 110555052, 110555058.
Acetaldehyde <=> Acetate. Acetaldehyde + NADP+ + H2O <=> Acetate + NADPH + H+ (R00711, EC 1.2.1.5). Catalysed by aldehyde dehydrogenase (NAD(P)+): Aldh3a1 (110539491), Aldh3b1 (110547135), 110547153, 110547316.
Very-long-chain acyl-CoA + Malonyl-CoA <=> Very-long-chain 3-oxoacyl-CoA. Very-long-chain acyl-CoA + Malonyl-CoA <=> Very-long-chain 3-oxoacyl-CoA + CO2 + CoA (R10825, EC 2.3.1.199). Catalysed by elongation of very long chain fatty acids protein 6: Elovl6 (110553186); elongation of very long chain fatty acids protein 2: Elovl2 (110554600); elongation of very long chain fatty acids protein 5: Elovl5 (110552273); elongation of very long chain fatty acids protein 1: Elovl1 (110552923); elongation of very long chain fatty acids protein 3: Elovl3 (110556825); elongation of very long chain fatty acids protein 4: Elovl4 (110546457); elongation of very long chain fatty acids protein 7: Elovl7 (110546135).
Malonyl-CoA <=> Dodecanoyl-[acyl-carrier protein]. Malonyl-CoA + Acetyl-CoA <=> Dodecanoyl-[acyl-carrier protein] (R11671). Catalysed by [acyl-carrier-protein] S-malonyltransferase: Mcat.
4-Hydroxybenzoate + all-trans-Nonaprenyl diphosphate <=> 3-Nonaprenyl-4-hydroxybenzoate. all-trans-Nonaprenyl diphosphate + 4-Hydroxybenzoate <=> Diphosphate + 3-Nonaprenyl-4-hydroxybenzoate (R07273, EC 2.5.1.39). Catalysed by 4-hydroxybenzoate polyprenyltransferase: Coq2.
(9Z,12Z,15Z)-Octadecatrienoic acid <=> Stearidonic acid. (9Z,12Z,15Z)-Octadecatrienoic acid + Reduced acceptor + Oxygen <=> Stearidonic acid + Acceptor + 2 H2O (R07861, EC 1.14.19.-). Catalysed by acyl-CoA 6-desaturase (Delta-6 desaturase): Fads2 (110548092).
L-Aspartate <=> Oxaloacetate. L-Aspartate + 2-Oxoglutarate <=> Oxaloacetate + L-Glutamate (R00355, EC 2.6.1.1). Catalysed by aspartate aminotransferase, cytoplasmic: Got1l1, Got1; aspartate aminotransferase, mitochondrial: Got2.
Pyruvate <=> Phosphoenolpyruvate. ATP + Pyruvate <=> ADP + Phosphoenolpyruvate (R00200, EC 2.7.1.40). Catalysed by pyruvate kinase: Pkm (110549567); pyruvate kinase isozymes R/L: Pklr (110544999).

Name of this pathway: Biosynthesis of secondary metabolites - Meriones unguiculatus (Mongolian gerbil)
KEGG pathway mun01110
Class: Pathway map
